Cardiolipin Biosynthesis CL(22:5(4Z,7Z,10Z,13Z,16Z)/18:1(9Z)/14:0/20:5(5Z,8Z,11Z,14Z,17Z)) (SMP0321614)

Organism: Mus musculus
Category: Metabolite Pathway / Metabolic

Summary
Cardiolipin (CL) is an important component of the inner mitochondrial membrane where it constitutes about 20% of the total lipid composition. It is essential for the optimal function of numerous enzymes that are involved in mitochondrial energy metabolism (Wikipedia). Cardiolipin biosynthesis occurs mainly in the mitochondria, but there also exists an alternative synthesis route for CDP-diacylglycerol that takes place in the endoplasmic reticulum. This second route may supplement this pathway. All membrane-localized enzymes are coloured dark green in the image. First, dihydroxyacetone phosphate (or glycerone phosphate) from glycolysis is used by the cytosolic enzyme glycerol-3-phosphate dehydrogenase [NAD(+)] to synthesize sn-glycerol 3-phosphate. Second, the mitochondrial outer membrane enzyme glycerol-3-phosphate acyltransferase esterifies an acyl-group to the sn-1 position of sn-glycerol 3-phosphate to form 1-acyl-sn-glycerol 3-phosphate (lysophosphatidic acid or LPA). Third, the enzyme 1-acyl-sn-glycerol-3-phosphate acyltransferase converts LPA into phosphatidic acid (PA or 1,2-diacyl-sn-glycerol 3-phosphate) by esterifying an acyl-group to the sn-2 position of the glycerol backbone. PA is then transferred to the inner mitochondrial membrane to continue cardiolipin synthesis. Fourth, magnesium-dependent phosphatidate cytidylyltransferase catalyzes the conversion of PA into CDP-diacylglycerol. Fifth, CDP-diacylglycerol--glycerol-3-phosphate 3-phosphatidyltransferase synthesizes phosphatidylglycerophosphate (PGP). Sixth, phosphatidylglycerophosphatase and protein-tyrosine phosphatase dephosphorylates PGP to form phosphatidylglycerol (PG). Last, cardiolipin synthase catalyzes the synthesis of cardiolipin by transferring a phosphatidyl group from a second CDP-diacylglycerol to PG. It requires a divalent metal cation cofactor.

References
PMID 3027100, PMID 3755721, PMID 3015943, PMID 1721057, PMID 16682971, PMID 16141072